One subsystem of cotewii_protein (tomstoten/bionetwork_project), a genome-scale metabolic model of an organism or community that the file does not name: 10 reactions and 10 genes.
The model file names no subsystems; reactions are grouped by the subsystem or pathway that their identifiers have in BiGG, VMH, KEGG or MetaCyc, so a group may be only a fragment of its pathway.
The model names genes by KEGG entries, such as myt:MYE_00365. These are probably homologs, not this organism's own genes.

1. 3-Mercaptolactate:NAD+ oxidoreductase, EC 1.1.1.27
   3-Mercaptolactate + NAD <=> Mercaptopyruvate + NADH + H+  (cytosol)
   Genes: myt:MYE_00365

2. L-Cysteine Hydrogen-Sulfide-Lyase (Deaminating; Pyruvate-Forming), EC 4.1.99.1, 4.4.1.1, 4.4.1.28
   H2O + L-Cysteine => H2S + NH3 + Pyruvate + H+  (cytosol)
   Genes: myt:MYE_03550

3. L-Cystine L-Cysteine-Lyase (Deaminating), EC 4.4.1.1, 4.4.1.8
   L-Cystine + H2O <=> Thiocysteine + NH3 + Pyruvate  (cytosol)
   Genes: myt:MYE_03550

4. Beta-cystathionase, EC 4.4.1.8
   (2R)-2-azaniumyl-4-{[(2R)-2-azaniumyl-2-carboxylatoethyl]sulfanyl}butanoate + H2O => NH3 + Pyruvate + Homocysteine  (cytosol)
   Genes: myt:MYE_03550

5. 5-Methyltetrahydrofolate:L-homocysteine S-methyltransferase, EC 2.1.1.13
   Homocysteine + 5-Methyltetrahydrofolate <=> L-Methionine + Tetrahydrofolate  (cytosol)
   Genes: daa:AKL17_2636

6. Methionine Adenosyltransferase, EC 2.5.1.6
   H2O + ATP + L-Methionine => Phosphate + PPi + S-Adenosyl-L-methionine + H+  (cytosol)
   Genes: myt:MYE_02650

7. DNA (cytosine-5-)-methyltransferase, EC 2.1.1.37
   DNA cytosine + S-Adenosyl-L-methionine <=> DNA 5-methylcytosine + S-Adenosyl-homocysteine + H+  (cytosol)
   Genes: mho:MHO_0360 or mml:MLC_2020 or mani:DP067_03585 or myt:MYE_02875

8. S-Adenosyl-L-homocysteine homocysteinylribohydrolase, EC 3.2.2.9
   H2O + S-Adenosyl-homocysteine <=> S-Ribosylhomocysteine + Adenine  (cytosol)
   Genes: myt:MYE_01710

9. 5'-methylthioadenosine nucleosidase, EC 3.2.2.16, 3.2.2.9
   5-Methylthioadenosine + H2O <=> 5-Methylthio-D-ribose + Adenine  (cytosol)
   Genes: myt:MYE_01710

10. 2-keto-4-methylthiobutyrate transamination, EC 2.6.1.5, 2.6.1.57
   4-methylthio 2-oxobutyrate + L-Glutamate <=> 2-Oxoglutarate + L-Methionine  (cytosol)
   Genes: mdv:C5Q96_00430

Genes: myt:MYE_00365, mho:MHO_0360, mml:MLC_2020, mani:DP067_03585, myt:MYE_02875, myt:MYE_02650, daa:AKL17_2636, myt:MYE_03550, mdv:C5Q96_00430, myt:MYE_01710

Subsystem: Cysteine and methionine metabolism